Folate metabolism in Homo sapiens
Subsystem of blankName (saracardoso/Metabolic_Models), a genome-scale metabolic model of Homo sapiens. It holds 62 reactions and 18 genes.

- dihydrobiopterin + H+ + NADH => NAD+ + tetrahydrobiopterin in the cytosol. MAR03925 (EC 1.5.1.34), encoded by QDPR. PMID 7317032. Closed in the default model.
- folate + NADH => dihydrofolate + NAD+ in the cytosol. MAR04654 (EC 1.5.1.3), encoded by DHFR2 or DHFR. PMID 15153070, 1631094, 6882460. Closed in the default model.
- dihydrofolate + H+ + NADH => NAD+ + THF in the cytosol. MAR04332 (EC 1.5.1.3), encoded by DHFR2 or DHFR. PMID 15153070, 1631094, 6882460. Closed in the default model.
- formaldehyde + THF => 5,10-methylene-THF + H2O in the cytosol. MAR03972, no gene assigned. Closed in the default model.
- 5,10-methylene-THF + 2 H+ + NADPH => 5-methyl-THF + NADP+ in the cytosol. MAR04446 (EC 1.5.1.20), encoded by MTHFR. PMID 7920641.
- 5,10-methylene-THF + 2 H+ + NADH => 5-methyl-THF + NAD+ in the cytosol. MAR04448 (EC 1.5.1.20), encoded by MTHFR. PMID 1119805, 2383427.
- ATP + formate + THF => 10-formyl-THF + ADP + Pi in the cytosol. MAR04338 (EC 3.5.4.9, 6.3.4.3), encoded by MTHFD1. PMID 12024029, 16171773, 3053686. Closed in the default model.
- 10-formyl-THF + H2O + NADP+ => CO2 + H+ + NADPH + THF in the cytosol. MAR04336 (EC 1.5.1.6), encoded by ALDH1L2 or ALDH1L1. PMID 10204077, 12065246, 2733692, 3196754. Closed in the default model.
- 4 ATP + 4 glutamate + THF => 4 ADP + 4 H+ + pentaglutamyl-folate(THF) + 4 Pi in the cytosol. MAR08108 (EC 6.3.2.17), encoded by FPGS.
- ATP + glutamate + pentaglutamyl-folate(THF) => ADP + H+ + hexaglutamyl-folate(THF) + Pi in the cytosol. MAR08109 (EC 6.3.2.17), encoded by FPGS.
- ATP + glutamate + hexaglutamyl-folate(THF) => ADP + H+ + heptaglutamyl-folate(THF) + Pi in the cytosol. MAR08110 (EC 6.3.2.17), encoded by FPGS.
- 10-formyl-THF + H+ <=> 5,10-methenyl-THF + H2O in the cytosol. MAR04503 (EC 3.5.4.9), encoded by MTHFD1. PMID 12937168, 16171773, 3053686.
- 5,10-methenyl-THF + NH3 => 5-formiminotetrahydrofolate + H+ in the cytosol. MAR03929 (EC 4.3.1.4), encoded by FTCD. PMID 10673422, 10773664, 14697341, 15272307, 7050870. Closed in the default model.
- 5,10-methenyl-THF + NADPH => 5,10-methylene-THF + NADP+ in the cytosol. MAR04442 (EC 1.5.1.5), encoded by MTHFD1. PMID 12937168, 14597174, 15033905, 16171773, 23838, 3053686, 8218174. Closed in the default model.
- 5,10-methenyl-THF + NADH => 5,10-methylene-THF + NAD+ in the cytosol. MAR08144 (EC 1.5.1.5), encoded by MTHFD1. Closed in the default model.
- 10-formyl-THF + 4 ATP + 4 glutamate => 10-formyl-THF-glu(5) + 4 ADP + 4 H+ + 4 Pi in the cytosol. MAR07908 (EC 6.3.2.17), encoded by FPGS.
- 10-formyl-THF-glu(5) + ATP + glutamate => 10-formyl-THF-glu(6) + ADP + H+ + Pi in the cytosol. MAR07910 (EC 6.3.2.17), encoded by FPGS.
- 10-formyl-THF-glu(6) + ATP + glutamate => 10-formyl-THF-glu(7) + ADP + H+ + Pi in the cytosol. MAR07912 (EC 6.3.2.17), encoded by FPGS.
- dihydrofolate + H+ + NADPH => NADP+ + THF in the cytosol. MAR04333 (EC 1.5.1.3), encoded by DHFR2 or DHFR. PMID 15153070, 16171773, 1631094, 6882460, 962851. Closed in the default model.
- folate + NADPH <=> dihydrofolate + NADP+ in the cytosol. MAR04655 (EC 1.5.1.3), encoded by DHFR2 or DHFR. PMID 15153070, 16171773, 1631094, 4396284, 6882460, 962851.
- 4 ATP + dihydrofolate + 4 glutamate => 4 ADP + 4 H+ + pentaglutamyl-folate(DHF) + 4 Pi in the cytosol. MAR08105 (EC 6.3.2.17), encoded by FPGS.
- ATP + glutamate + pentaglutamyl-folate(DHF) => ADP + H+ + hexaglutamyl-folate(DHF) + Pi in the cytosol. MAR08106 (EC 6.3.2.17), encoded by FPGS.
- ATP + glutamate + hexaglutamyl-folate(DHF) => ADP + H+ + heptaglutamyl-folate(DHF) + Pi in the cytosol. MAR08107 (EC 6.3.2.17), encoded by FPGS.
- folate + NADPH => dihydrofolate + NADP+ in the mitochondria. MAR04656 (EC 1.5.1.3), encoded by DHFR2 or DHFR. PMID 15153070, 16171773, 1631094, 4396284, 6882460, 962851. Closed in the default model.
- dihydrofolate + H+ + NADPH <=> NADP+ + THF in the mitochondria. MAR04335 (EC 1.5.1.3), encoded by DHFR2 or DHFR. PMID 15153070, 16171773, 1631094, 6882460, 962851.
- glycine + NAD+ + THF => 5,10-methylene-THF + CO2 + H+ + NADH + NH3 in the mitochondria. MAR03923 (EC 1.8.1.4, 2.1.2.10), encoded by DLD and GCSH and AMT and GLDC. PMID 7916605.
- 5,10-methenyl-THF + NADH <=> 5,10-methylene-THF + NAD+ in the mitochondria. MAR04440 (EC 1.5.1.15), encoded by MTHFD2 or MTHFD2L. PMID 12024029, 1392622, 16171773, 3258307, 8218174.
- 5,10-methenyl-THF + NADPH <=> 5,10-methylene-THF + NADP+ in the mitochondria. MAR04444 (EC 1.5.1.5), encoded by MTHFD2 or MTHFD1 or MTHFD1L. PMID 12937168, 14597174, 15033905, 16171773, 23838, 3053686, 8218174.
- ATP + formate + THF => 10-formyl-THF + ADP + Pi in the mitochondria. MAR04340 (EC 3.5.4.9, 6.3.4.3), encoded by MTHFD2 or MTHFD1L or MTHFD2L. PMID 12024029, 16171773, 3053686.
- 10-formyl-THF + H+ <=> 5,10-methenyl-THF + H2O in the mitochondria. MAR04505 (EC 3.5.4.9), encoded by MTHFD2 or MTHFD1L or MTHFD2L. PMID 12937168, 16171773, 3053686.
- 5,10-methenyl-THF + H2O => 5-formyl-THF + H+ in the mitochondria. MAR04665 (EC 2.1.2.10), encoded by DLD and GCSH and AMT and GLDC. PMID 7916605.
- 5-formyl-THF + ATP => 5,10-methenyl-THF + ADP + Pi in the mitochondria. MAR04666 (EC 6.3.3.2), encoded by MTHFS. PMID 12207015, 12764149, 8522195.
- 10-formyl-THF + 4 ATP + 4 glutamate => 10-formyl-THF-glu(5) + 4 ADP + 4 H+ + 4 Pi in the mitochondria. MAR07909 (EC 6.3.2.17), encoded by FPGS.
- 10-formyl-THF-glu(5) + ATP + glutamate => 10-formyl-THF-glu(6) + ADP + H+ + Pi in the mitochondria. MAR07911 (EC 6.3.2.17), encoded by FPGS.
- 10-formyl-THF-glu(6) + ATP + glutamate => 10-formyl-THF-glu(7) + ADP + H+ + Pi in the mitochondria. MAR07913 (EC 6.3.2.17), encoded by FPGS.
- 4 ATP + 4 glutamate + THF => 4 ADP + 4 H+ + pentaglutamyl-folate(THF) + 4 Pi in the mitochondria. MAR08115 (EC 6.3.2.17), encoded by FPGS.
- ATP + glutamate + pentaglutamyl-folate(THF) => ADP + H+ + hexaglutamyl-folate(THF) + Pi in the mitochondria. MAR08116 (EC 6.3.2.17), encoded by FPGS.
- ATP + glutamate + hexaglutamyl-folate(THF) => ADP + H+ + heptaglutamyl-folate(THF) + Pi in the mitochondria. MAR08117 (EC 6.3.2.17), encoded by FPGS.
- 4 ATP + dihydrofolate + 4 glutamate => 4 ADP + 4 H+ + pentaglutamyl-folate(DHF) + 4 Pi in the mitochondria. MAR08112 (EC 6.3.2.17), encoded by FPGS.
- ATP + glutamate + pentaglutamyl-folate(DHF) => ADP + H+ + hexaglutamyl-folate(DHF) + Pi in the mitochondria. MAR08113 (EC 6.3.2.17), encoded by FPGS.
- ATP + glutamate + hexaglutamyl-folate(DHF) => ADP + H+ + heptaglutamyl-folate(DHF) + Pi in the mitochondria. MAR08114 (EC 6.3.2.17), encoded by FPGS.
- 5-formyl-THF + glutamate => H+ + THF + N-formyl-L-glutamate in the cytosol. MAR09726 (EC 2.1.2.5), encoded by FTCD. Closed in the default model.
- 10-formyl-THF-glu(7) + H2O => 10-formyl-THF-glu(6) + glutamate in the extracellular. MAR07922 (EC 3.4.19.9), encoded by GGH.
- 10-formyl-THF-glu(6) + H2O => 10-formyl-THF-glu(5) + glutamate in the extracellular. MAR07921 (EC 3.4.19.9), encoded by GGH.
- 10-formyl-THF-glu(5) + 4 H2O => 10-formyl-THF + 4 glutamate in the extracellular. MAR07920 (EC 3.4.19.9), encoded by GGH.
- 10-formyl-THF-glu(7) + H2O => 10-formyl-THF-glu(6) + glutamate in the lysosome. MAR07925 (EC 3.4.19.9), encoded by GGH.
- 10-formyl-THF-glu(6) + H2O => 10-formyl-THF-glu(5) + glutamate in the lysosome. MAR07919 (EC 3.4.19.9), encoded by GGH.
- 10-formyl-THF-glu(5) + 4 H2O => 10-formyl-THF + 4 glutamate in the lysosome. MAR07916 (EC 3.4.19.9), encoded by GGH.
- H2O + heptaglutamyl-folate(DHF) => glutamate + hexaglutamyl-folate(DHF) in the extracellular. MAR08139 (EC 3.4.19.9), encoded by GGH.
- H2O + hexaglutamyl-folate(DHF) => glutamate + pentaglutamyl-folate(DHF) in the extracellular. MAR08135 (EC 3.4.19.9), encoded by GGH.
- 4 H2O + pentaglutamyl-folate(DHF) => dihydrofolate + 4 glutamate in the extracellular. MAR08129 (EC 3.4.19.9), encoded by GGH.
- H2O + heptaglutamyl-folate(DHF) => glutamate + hexaglutamyl-folate(DHF) in the lysosome. MAR08140 (EC 3.4.19.9), encoded by GGH.
- H2O + hexaglutamyl-folate(DHF) => glutamate + pentaglutamyl-folate(DHF) in the lysosome. MAR08136 (EC 3.4.19.9), encoded by GGH.
- 4 H2O + pentaglutamyl-folate(DHF) => dihydrofolate + 4 glutamate in the lysosome. MAR08130 (EC 3.4.19.9), encoded by GGH.
- H2O + heptaglutamyl-folate(THF) => glutamate + hexaglutamyl-folate(THF) in the extracellular. MAR08141 (EC 3.4.19.9), encoded by GGH.
- H2O + hexaglutamyl-folate(THF) => glutamate + pentaglutamyl-folate(THF) in the extracellular. MAR08137 (EC 3.4.19.9), encoded by GGH.
- 4 H2O + pentaglutamyl-folate(THF) => 4 glutamate + THF in the extracellular. MAR08132 (EC 3.4.19.9), encoded by GGH.
- H2O + heptaglutamyl-folate(THF) => glutamate + hexaglutamyl-folate(THF) in the lysosome. MAR08142 (EC 3.4.19.9), encoded by GGH.
- H2O + hexaglutamyl-folate(THF) => glutamate + pentaglutamyl-folate(THF) in the lysosome. MAR08138 (EC 3.4.19.9), encoded by GGH.
- 4 H2O + pentaglutamyl-folate(THF) => 4 glutamate + THF in the lysosome. MAR08133 (EC 3.4.19.9), encoded by GGH.
- 5-formyl-THF + ATP => 5,10-methenyl-THF + ADP + Pi in the cytosol. MAR08143 (EC 6.3.3.2), encoded by MTHFS.
- formate + NAD+ => CO2 + NADH in the cytosol. MAR08758 (EC 1.5.1.6), encoded by ALDH1L2 or ALDH1L1. Closed in the default model.

Genes: DLD, GCSH, AMT, GLDC, QDPR, FTCD, DHFR2, DHFR, ALDH1L2, ALDH1L1, MTHFD1, MTHFD2, MTHFD1L, MTHFD2L, MTHFR, MTHFS, FPGS, GGH